A KEGG organism pathway
Organism: Sinorhizobium meliloti 2011 (Prokaryotes > Bacteria > Alphaproteobacteria > Sinorhizobium)
The steps and any description are KEGG's general ones. This genome's genes are matched to them by orthology.

[Genes]
- mfd (SM2011_c04450): putative transcription-repair coupling factor (TRCF) protein [K03723; EC 5.6.2.4]
- uvrA (SM2011_c01235): putative excinuclease ABC subunit A (DNA repair ATP-binding) protein [K03701]
- uvrB (SM2011_c04231): putative excinuclease ABC subunit B [K03702]
- uvrC (SM2011_c00602): putative excinuclease ABC subunit C [K03703]
- uvrD1 (SM2011_c01461): putative DNA helicase II [K03657; EC 5.6.2.4]
- uvrD2 (SM2011_a2321): UvrD2 DNA helicase [K03657; EC 5.6.2.4]
- polA (SM2011_c02850): putative DNA polymerase I [K02335; EC 2.7.7.7]
- ligA (SM2011_c01878): putative DNA ligase [K01972; EC 6.5.1.2]

The pathway described above: Nucleotide excision repair - Sinorhizobium meliloti 2011
KEGG pathway smel03420
Class: Genetic Information Processing > Replication and repair
